Actinomycetota (hariszaf/metabolic_toy_model): Glycolysis / Gluconeogenesis
Organism: an organism or community that the file does not name
17 reactions and 22 genes.
The model file names no subsystems; reactions are grouped by the subsystem or pathway that their identifiers have in BiGG, VMH, KEGG or MetaCyc, so a group may be only a fragment of its pathway.

1. GTP:oxaloacetate carboxy-lyase (adding GTP;phosphoenolpyruvate-forming) (rxn00305_c0), EC 4.1.1.32
   Oxaloacetate + GTP -> CO2 + GDP + Phosphoenolpyruvate  (cytosol)
   Genes: ENSB:H19WM2SKkTb7COt

2. 2-phospho-D-glycerate hydro-lyase (phosphoenolpyruvate-forming) (rxn00459_c0), EC 4.2.1.11
   2-Phospho-D-glycerate <-> H2O + Phosphoenolpyruvate  (cytosol)
   Genes: ENSB:k8B5-Yla_pd4RrU

3. beta-D-Glucose 6-phosphate ketol-isomerase (rxn02380_c0), EC 5.3.1.9
   beta-D-Glucose 6-phosphate <-> D-fructose-6-phosphate  (cytosol)
   Genes: ENSB:ZLtxtUI7GlMwED0

4. (S)-Lactate:NAD+ oxidoreductase (rxn00499_c0), EC 1.1.1.27
   NAD + L-Lactate <-> NADH + Pyruvate + H+  (cytosol)
   Genes: ENSB:PMFhZluKYXNm9vO or ENSB:BQ0z20akkoO8hxF

5. ATP:pyruvate 2-O-phosphotransferase (rxn00148_c0), EC 2.7.1.40
   ATP + Pyruvate -> ADP + Phosphoenolpyruvate + H+  (cytosol)
   Genes: ENSB:1HtuIINc6SRj4dF

6. pyruvate:thiamin diphosphate acetaldehydetransferase (decarboxylating) (rxn00011_c0), EC 1.2.4.1, 2.2.1.6, 4.1.1.1
   Pyruvate + TPP + H+ -> CO2 + 2-Hydroxyethyl-ThPP  (cytosol)
   Genes: ENSB:wBv8SnQxdFmv1ku or (ENSB:Q6wrLN-s07PY3KX and ENSB:nnoR5F1ikY48Yh_)

7. 2-(alpha-Hydroxyethyl)thiamine diphosphate:lipoamide (rxn02342_c0), EC 1.2.4.1
   Lipoamide + 2-Hydroxyethyl-ThPP <-> TPP + S-Acetyldihydrolipoamide  (cytosol)
   Genes: ENSB:wBv8SnQxdFmv1ku

8. acetyl-CoA:enzyme N6-(dihydrolipoyl)lysine S-acetyltransferase (rxn01871_c0), EC 2.3.1.12
   Acetyl-CoA + Dihydrolipoamide <-> CoA + S-Acetyldihydrolipoamide  (cytosol)
   Genes: ENSB:S47MbnPRA3xXRx6

9. 2-Phospho-D-glycerate 2,3-phosphomutase (rxn01106_c0), EC 5.4.2.1, 5.4.2.11, 5.4.2.12
   2-Phospho-D-glycerate <-> 3-Phosphoglycerate  (cytosol)
   Genes: ENSB:1AwzjI1EYXvMbCf

10. ATP:3-phospho-D-glycerate 1-phosphotransferase (rxn01100_c0), EC 2.7.2.3
   ATP + 3-Phosphoglycerate <-> ADP + 1,3-Bisphospho-D-glycerate  (cytosol)
   Genes: ENSB:RD6kzIgb4hOwtqL

11. D-Glyceraldehyde-3-phosphate:NAD+ oxidoreductase(phosphorylating) (rxn00781_c0), EC 1.2.1.12, 1.2.1.59
   NAD + Phosphate + Glyceraldehyde3-phosphate <-> NADH + H+ + 1,3-Bisphospho-D-glycerate  (cytosol)
   Genes: ENSB:dKdtSvRMTwbOcWd or ENSB:yJg77BNWSHmW-Nu

12. D-Glyceraldehyde-3-phosphate:NADP+ oxidoreductase(phosphorylating) (rxn00782_c0), EC 1.2.1.13, 1.2.1.59
   NADPH + H+ + 1,3-Bisphospho-D-glycerate -> NADP + Phosphate + Glyceraldehyde3-phosphate  (cytosol)
   Genes: ENSB:j1vgw7XWSCl6hTf or ENSB:yJg77BNWSHmW-Nu

13. D-glyceraldehyde-3-phosphate aldose-ketose-isomerase (rxn00747_c0), EC 5.3.1.1
   Glyceraldehyde3-phosphate <-> Glycerone-phosphate  (cytosol)
   Genes: ENSB:yCYC5WDdeVR2ty8 or ENSB:6CU2SBzCmRiWNcK

14. Ethanol:NAD+ oxidoreductase (rxn00543_c0), EC 1.1.1.1, 1.1.1.71
   NAD + Ethanol <-> NADH + H+ + Acetaldehyde  (cytosol)
   Genes: ENSB:eqMxT-4XISVx8RP or ENSB:E3SuXfagdANn9-i

15. Acetaldehyde:NAD+ oxidoreductase (rxn00506_c0), EC 1.2.1.3, 1.2.1.5
   H2O + NAD + Acetaldehyde -> NADH + Acetate + 2 H+  (cytosol)
   Genes: ENSB:ooJkJPDnjyLupjn

16. Acetaldehyde:NADP+ oxidoreductase (rxn00507_c0), EC 1.2.1.3, 1.2.1.4, 1.2.1.5
   H2O + NADP + Acetaldehyde <-> NADPH + Acetate + 2 H+  (cytosol)
   Genes: ENSB:uywaR5_-FLtzNo7

17. alpha-D-Glucose 1-phosphate 1,6-phosphomutase (rxn00704_c0), EC 5.4.2.2, 5.4.2.5
   Glucose-1-phosphate <-> D-glucose-6-phosphate  (cytosol)
   Genes: ENSB:Y1alWWUuIIWpAB4

Genes: ENSB:wBv8SnQxdFmv1ku, ENSB:1HtuIINc6SRj4dF, ENSB:dKdtSvRMTwbOcWd, ENSB:yJg77BNWSHmW-Nu, ENSB:ooJkJPDnjyLupjn, ENSB:H19WM2SKkTb7COt, ENSB:ZLtxtUI7GlMwED0, ENSB:PMFhZluKYXNm9vO, ENSB:BQ0z20akkoO8hxF, ENSB:yCYC5WDdeVR2ty8, ENSB:6CU2SBzCmRiWNcK, ENSB:S47MbnPRA3xXRx6, ENSB:RD6kzIgb4hOwtqL, ENSB:1AwzjI1EYXvMbCf, ENSB:eqMxT-4XISVx8RP, ENSB:E3SuXfagdANn9-i, ENSB:Q6wrLN-s07PY3KX, ENSB:nnoR5F1ikY48Yh_, ENSB:k8B5-Yla_pd4RrU, ENSB:j1vgw7XWSCl6hTf, ENSB:Y1alWWUuIIWpAB4, ENSB:uywaR5_-FLtzNo7